Transport, lysosomal in Homo sapiens
Subsystem of ecModel (SysBioChalmers/EnzymeConstrained_humanModels), a genome-scale metabolic model of Homo sapiens. It holds 143 reactions and 19 genes.
The model file names no subsystems; reactions are grouped by the subsystem or pathway that their identifiers have in BiGG, VMH, KEGG or MetaCyc, so a group may be only a fragment of its pathway.

reaction | equation | compartment | EC | gene rule | PMID
HMR_3987 | chitobiose [extracellular] → chitobiose [lysosome] | several | - | - | -
HMR_4907 | ADP [lysosome] + ATP [cytosol] → ADP [cytosol] + ATP [lysosome] | several | - | - | -
HMR_5047 | Pi [lysosome] → Pi [cytosol] | several | - | SLC25A19 | -
HMR_5048 | arginine [lysosome] → arginine [cytosol] | several | - | SLC36A1 | -
HMR_5049 | asparagine [lysosome] → asparagine [cytosol] | several | - | SLC36A1 | -
HMR_5050 | aspartate [lysosome] → aspartate [cytosol] | several | - | SLC36A1 | -
HMR_5051 | cysteine [lysosome] → cysteine [cytosol] | several | - | SLC36A1 | -
HMR_5052 | glutamine [lysosome] → glutamine [cytosol] | several | - | SLC36A1 | -
HMR_5054 | histidine [lysosome] → histidine [cytosol] | several | - | SLC36A1 | -
HMR_5055 | leucine [lysosome] → leucine [cytosol] | several | - | SLC36A1 | -
HMR_5056 | lysine [lysosome] → lysine [cytosol] | several | - | SLC36A1 | -
HMR_5057 | methionine [lysosome] → methionine [cytosol] | several | - | SLC36A1 | -
HMR_5058 | phenylalanine [lysosome] → phenylalanine [cytosol] | several | - | SLC36A1 | -
HMR_5060 | serine [lysosome] → serine [cytosol] | several | - | SLC36A1 | -
HMR_5061 | tryptophan [lysosome] → tryptophan [cytosol] | several | - | SLC36A1 | -
HMR_5062 | tyrosine [lysosome] → tyrosine [cytosol] | several | - | OCA2 or SLC36A1 | -
HMR_5063 | valine [lysosome] → valine [cytosol] | several | - | SLC36A1 | -
HMR_5065 | isoleucine [lysosome] → isoleucine [cytosol] | several | - | SLC36A1 | -
HMR_5066 | threonine [lysosome] → threonine [cytosol] | several | - | SLC36A1 | -
HMR_5067 | glutamate [lysosome] → glutamate [cytosol] | several | - | SLC36A1 | -
HMR_5201 | antitrypsin [extracellular] → antitrypsin [lysosome] | several | - | - | -
HMR_5214 | haptoglobin [extracellular] → haptoglobin [lysosome] | several | - | - | -
HMR_5226 | GM2A [cytosol] → GM2A [lysosome] | several | - | - | -
HMR_5228 | apocytochrome-C [cytosol] → apocytochrome-C [lysosome] | several | - | - | -
HMR_7224 | heparan sulfate proteoglycan [extracellular] → heparan sulfate proteoglycan [lysosome] | several | - | - | -
HMR_7374 | keratan sulfate I [extracellular] → keratan sulfate I [lysosome] | several | - | - | -
HMR_7454 | keratan sulfate II (core 2-linked) [extracellular] → keratan sulfate II (core 2-linked) [lysosome] | several | - | - | -
HMR_7483 | keratan sulfate II (core 4-linked) [extracellular] → keratan sulfate II (core 4-linked) [lysosome] | several | - | - | -
HMR_7500 | chondroitin sulfate A (GalNAc4S-GlcA) proteoglycan [extracellular] → chondroitin sulfate A (GalNAc4S-GlcA) proteoglycan [lysosome] | several | - | - | -
HMR_7512 | chondroitin sulfate B - dermatan sulfate (IdoA2S-GalNAc4S) proteoglycan [extracellular] → chondroitin sulfate B - dermatan sulfate (IdoA2S-GalNAc4S) proteoglycan [lysosome] | several | - | - | -
HMR_7524 | chondroitin sulfate C (GalNAc6S-GlcA) proteoglycan [extracellular] → chondroitin sulfate C (GalNAc6S-GlcA) proteoglycan [lysosome] | several | - | - | -
HMR_7540 | chondroitin sulfate D (GlcNAc6S-GlcA2S) proteoglycan [extracellular] → chondroitin sulfate D (GlcNAc6S-GlcA2S) proteoglycan [lysosome] | several | - | - | -
HMR_7556 | chondroitin sulfate E (GalNAc4,6diS-GlcA) proteoglycan [extracellular] → chondroitin sulfate E (GalNAc4,6diS-GlcA) proteoglycan [lysosome] | several | - | - | -
HMR_7570 | hyaluronate [extracellular] → hyaluronate [lysosome] | several | - | - | -
HMR_7581 | PA6 [extracellular] → PA6 [lysosome] | several | - | - | -
HMR_7584 | n2m2nmasn [extracellular] → n2m2nmasn [lysosome] | several | - | - | -
HMR 7711 | AMP [cytosol] → AMP [lysosome] | several | - | - | -
HMR 7720 | CMP [cytosol] → CMP [lysosome] | several | - | - | -
HMR_7730 | CoA [cytosol] → CoA [lysosome] | several | - | - | -
HMR_7762 | H2O2 [cytosol] → H2O2 [lysosome] | several | - | - | -
HMR_7799 | ATP [cytosol] + 4 H+ [cytosol] + H2O [cytosol] → ADP [cytosol] + 4 H+ [lysosome] + Pi [cytosol] | several | - | ATP6V0A1 or ATP6V1H or ATP6AP1 or ATP6V0A4 or TCIRG1 or ATP6V0B or ATP6V0D2 or ATP6V0D1 or ATP6V0A2 or ATP6V0C | -
HMR_7924 | 10-formyl-THF-glu(7) [cytosol] → 10-formyl-THF-glu(7) [lysosome] | several | - | - | -
HMR_8125 | heptaglutamyl-folate(DHF) [cytosol] → heptaglutamyl-folate(DHF) [lysosome] | several | - | - | -
HMR_8127 | heptaglutamyl-folate(THF) [cytosol] → heptaglutamyl-folate(THF) [lysosome] | several | - | - | -
V-Type ATPase, H+ Transporting, Lysosomal | ATP [cytosol] + H2O [cytosol] → ADP [cytosol] + H+ [lysosome] + Pi [cytosol] | several | 3.6.3.14 | - | -
Transport of L-Histidine by Hpt3 Or Hpt4 Peptide Transporters | H+ [lysosome] + histidine [lysosome] → H+ [cytosol] + histidine [cytosol] | several | - | SLC15A3 or SLC15A4 | -
(reversible) | AMP [lysosome] → AMP [cytosol] | several | - | - | -
(reversible) | CMP [lysosome] → CMP [cytosol] | several | - | - | -
(reversible) | CoA [lysosome] → CoA [cytosol] | several | - | - | -
(reversible) | H2O2 [lysosome] → H2O2 [cytosol] | several | - | - | -
HMR 0831 | GM1 [cytosol] → GM1 [lysosome] | several | - | - | -
(reversible) | GM1 [lysosome] → GM1 [cytosol] | several | - | - | -
HMR 0913 | psychosine [cytosol] → psychosine [lysosome] | several | - | - | -
(reversible) | psychosine [lysosome] → psychosine [cytosol] | several | - | - | -
HMR_0929 | PAPS [cytosol] → PAPS [lysosome] | several | - | - | -
(reversible) | PAPS [lysosome] → PAPS [cytosol] | several | - | - | -
HMR_1917 | cholesterol [cytosol] → cholesterol [lysosome] | several | - | HDLBP or NPC1 | -
(reversible) | cholesterol [lysosome] → cholesterol [cytosol] | several | - | HDLBP or NPC1 | -
HMR_5053 | glycine [lysosome] → glycine [cytosol] | several | - | SLC36A1 | -
Transport of Glycine   via Proton Symport, Reversible, Lysosomal (reversible) | glycine [cytosol] + H+ [cytosol] → glycine [lysosome] + H+ [lysosome] | several | 2.7.1.31 | SLC36A1 | -
Transport of Glycine   via Proton Symport, Reversible, Lysosomal | glycine [lysosome] + H+ [lysosome] → glycine [cytosol] + H+ [cytosol] | several | 2.7.1.31 | SLC36A1 | -
HMR_5059 | proline [lysosome] → proline [cytosol] | several | - | SLC36A1 | -
Transport of L-Proline   via Proton Symport, Reversible, Lysosomal (reversible) | H+ [cytosol] + proline [cytosol] → H+ [lysosome] + proline [lysosome] | several | 1.14.11.2 | SLC36A1 | -
Transport of L-Proline   via Proton Symport, Reversible, Lysosomal | H+ [lysosome] + proline [lysosome] → H+ [cytosol] + proline [cytosol] | several | 1.14.11.2 | SLC36A1 | -
HMR_5064 | alanine [lysosome] → alanine [cytosol] | several | - | SLC36A1 | -
L-Alanine Reversible Transport via Proton Symport, Lysosomal (reversible) | alanine [cytosol] + H+ [cytosol] → alanine [lysosome] + H+ [lysosome] | several | - | SLC36A1 | -
L-Alanine Reversible Transport via Proton Symport, Lysosomal | alanine [lysosome] + H+ [lysosome] → alanine [cytosol] + H+ [cytosol] | several | - | SLC36A1 | -
HMR_7196 | H+ [cytosol] + N-acetylneuraminate [cytosol] → H+ [lysosome] + N-acetylneuraminate [lysosome] | several | - | SLC17A5 | -
(reversible) | H+ [lysosome] + N-acetylneuraminate [lysosome] → H+ [cytosol] + N-acetylneuraminate [cytosol] | several | - | SLC17A5 | -
HMR 7199 | L-serine [cytosol] → L-serine [lysosome] | several | - | - | -
(reversible) | L-serine [lysosome] → L-serine [cytosol] | several | - | - | -
HMR_7710 | adenine [cytosol] → adenine [lysosome] | several | - | SLC29A3 | -
Adenine Faciliated Transport from Lysosome | adenine [lysosome] → adenine [cytosol] | several | - | SLC29A3 | -
Adenine Faciliated Transport from Lysosome (reversible) | adenine [cytosol] → adenine [lysosome] | several | - | SLC29A3 | -
(reversible) | adenine [lysosome] → adenine [cytosol] | several | - | SLC29A3 | -
HMR_7714 | adenosine [cytosol] → adenosine [lysosome] | several | - | SLC29A3 | -
Adenosine Faciliated Transport from Lysosome | adenosine [lysosome] → adenosine [cytosol] | several | - | SLC29A3 | -
Adenosine Faciliated Transport from Lysosome (reversible) | adenosine [cytosol] → adenosine [lysosome] | several | - | SLC29A3 | -
(reversible) | adenosine [lysosome] → adenosine [cytosol] | several | - | SLC29A3 | -
HMR 7715 | UMP [cytosol] → UMP [lysosome] | several | - | - | -
(reversible) | UMP [lysosome] → UMP [cytosol] | several | - | - | -
HMR_7718 | uridine [cytosol] → uridine [lysosome] | several | - | SLC29A3 | -
Uridine Faciliated Transport from Lysosome | uridine [lysosome] → uridine [cytosol] | several | 2.7.4.14 | SLC29A3 | -
Uridine Faciliated Transport from Lysosome (reversible) | uridine [cytosol] → uridine [lysosome] | several | 2.7.4.14 | SLC29A3 | -
(reversible) | uridine [lysosome] → uridine [cytosol] | several | - | SLC29A3 | -
HMR_7722 | cytidine [cytosol] → cytidine [lysosome] | several | - | SLC29A3 | -
Cytidine Faciliated Transport from Lysosome | cytidine [lysosome] → cytidine [cytosol] | several | - | SLC29A3 | -
Cytidine Faciliated Transport from Lysosome (reversible) | cytidine [cytosol] → cytidine [lysosome] | several | - | SLC29A3 | -
(reversible) | cytidine [lysosome] → cytidine [cytosol] | several | - | SLC29A3 | -
HMR 7724 | dTMP [cytosol] → dTMP [lysosome] | several | - | - | -
(reversible) | dTMP [lysosome] → dTMP [cytosol] | several | - | - | -
HMR_7726 | thymidine [cytosol] → thymidine [lysosome] | several | - | SLC29A3 | -
Thymidine Faciliated Transport from Lysosome | thymidine [lysosome] → thymidine [cytosol] | several | - | SLC29A3 | -
Thymidine Faciliated Transport from Lysosome (reversible) | thymidine [cytosol] → thymidine [lysosome] | several | - | SLC29A3 | -
(reversible) | thymidine [lysosome] → thymidine [cytosol] | several | - | SLC29A3 | -
HMR 7727 | GMP [cytosol] → GMP [lysosome] | several | - | - | -
(reversible) | GMP [lysosome] → GMP [cytosol] | several | - | - | -
HMR_7729 | guanosine [cytosol] → guanosine [lysosome] | several | - | SLC29A3 | -
Guanosine Faciliated Transport from Lysosome | guanosine [lysosome] → guanosine [cytosol] | several | - | SLC29A3 | -
Guanosine Faciliated Transport from Lysosome (reversible) | guanosine [cytosol] → guanosine [lysosome] | several | - | SLC29A3 | -
(reversible) | guanosine [lysosome] → guanosine [cytosol] | several | - | SLC29A3 | -
HMR_8200 | alpha-GalNAc-globoside [cytosol] → alpha-GalNAc-globoside [lysosome] | several | - | - | -
(reversible) | alpha-GalNAc-globoside [lysosome] → alpha-GalNAc-globoside [cytosol] | several | - | - | -
HMR_8208 | sulfatide galactocerebroside [cytosol] → sulfatide galactocerebroside [lysosome] | several | - | - | -
(reversible) | sulfatide galactocerebroside [lysosome] → sulfatide galactocerebroside [cytosol] | several | - | - | -
HMR_8216 | digalactosylceramide [cytosol] → digalactosylceramide [lysosome] | several | - | - | -
(reversible) | digalactosylceramide [lysosome] → digalactosylceramide [cytosol] | several | - | - | -
HMR_8355 | 4-aminobutyrate [cytosol] + H+ [cytosol] → 4-aminobutyrate [lysosome] + H+ [lysosome] | several | - | SLC36A1 | -
4-Aminobutyrate Reversible Transport in via Proton Symport, Lysosomal | 4-aminobutyrate [lysosome] + H+ [lysosome] → 4-aminobutyrate [cytosol] + H+ [cytosol] | several | - | SLC36A1 | -
4-Aminobutyrate Reversible Transport in via Proton Symport, Lysosomal (reversible) | 4-aminobutyrate [cytosol] + H+ [cytosol] → 4-aminobutyrate [lysosome] + H+ [lysosome] | several | - | SLC36A1 | -
(reversible) | 4-aminobutyrate [lysosome] + H+ [lysosome] → 4-aminobutyrate [cytosol] + H+ [cytosol] | several | - | SLC36A1 | -
HMR 8590 | maltotriose [cytosol] → maltotriose [lysosome] | several | - | - | -
(reversible) | maltotriose [lysosome] → maltotriose [cytosol] | several | - | - | -
HMR_8688 | D-alanine [cytosol] + H+ [cytosol] → D-alanine [lysosome] + H+ [lysosome] | several | - | SLC36A1 | -
D-Alanine Transport via Proton Symport, Lysosomal | D-alanine [lysosome] + H+ [lysosome] → D-alanine [cytosol] + H+ [cytosol] | several | 2.7.1.107 | SLC36A1 | -
D-Alanine Transport via Proton Symport, Lysosomal (reversible) | D-alanine [cytosol] + H+ [cytosol] → D-alanine [lysosome] + H+ [lysosome] | several | 2.7.1.107 | SLC36A1 | -
(reversible) | D-alanine [lysosome] + H+ [lysosome] → D-alanine [cytosol] + H+ [cytosol] | several | - | SLC36A1 | -
HMR_8753 | methanol [cytosol] → methanol [lysosome] | several | - | - | -
(reversible) | methanol [lysosome] → methanol [cytosol] | several | - | - | -
HMR_8763 | lactose [cytosol] → lactose [lysosome] | several | - | - | -
(reversible) | lactose [lysosome] → lactose [cytosol] | several | - | - | -
HMR_8887 | glucuronate [cytosol] + H+ [cytosol] → glucuronate [lysosome] + H+ [lysosome] | several | - | SLC17A5 | -
(reversible) | glucuronate [lysosome] + H+ [lysosome] → glucuronate [cytosol] + H+ [cytosol] | several | - | SLC17A5 | -
HMR_8908 | H+ [cytosol] + L-iduronic acid [cytosol] → H+ [lysosome] + L-iduronic acid [lysosome] | several | - | SLC17A5 | -
(reversible) | H+ [lysosome] + L-iduronic acid [lysosome] → H+ [cytosol] + L-iduronic acid [cytosol] | several | - | SLC17A5 | -
HMR_8928 | D-proline [cytosol] + H+ [cytosol] → D-proline [lysosome] + H+ [lysosome] | several | - | SLC36A1 | -
D-Proline Reversible Transport via Proton Symport, Lysosomal | D-proline [lysosome] + H+ [lysosome] → D-proline [cytosol] + H+ [cytosol] | several | 1.11.1.7 | SLC36A1 | -
D-Proline Reversible Transport via Proton Symport, Lysosomal (reversible) | D-proline [cytosol] + H+ [cytosol] → D-proline [lysosome] + H+ [lysosome] | several | 1.11.1.7 | SLC36A1 | -
(reversible) | D-proline [lysosome] + H+ [lysosome] → D-proline [cytosol] + H+ [cytosol] | several | - | SLC36A1 | -
Intracellular Transport of 1-Gamma-Linolenoyl-Cholesterol, Cholesterol-Ester (18:3, Delta 6, 9, 12) | 1-Gamma-Linolenoyl-Cholesterol, Cholesterol-Ester (18:3, Delta 6, 9, 12) [cytosol] → 1-Gamma-Linolenoyl-Cholesterol, Cholesterol-Ester (18:3, Delta 6, 9, 12) [lysosome] | several | - | - | -
Intracellular Transport of 1-Gamma-Linolenoyl-Cholesterol, Cholesterol-Ester (18:3, Delta 6, 9, 12) (reversible) | 1-Gamma-Linolenoyl-Cholesterol, Cholesterol-Ester (18:3, Delta 6, 9, 12) [lysosome] → 1-Gamma-Linolenoyl-Cholesterol, Cholesterol-Ester (18:3, Delta 6, 9, 12) [cytosol] | several | - | - | -
Intracellular Transport of 1-Linoleoyl-Cholesterol, Cholesterol-Ester (18:2, Delta 9, 12) | 1-Linoleoyl-Cholesterol, Cholesterol-Ester (18:2, Delta 9, 12) [cytosol] → 1-Linoleoyl-Cholesterol, Cholesterol-Ester (18:2, Delta 9, 12) [lysosome] | several | - | - | -
Intracellular Transport of 1-Linoleoyl-Cholesterol, Cholesterol-Ester (18:2, Delta 9, 12) (reversible) | 1-Linoleoyl-Cholesterol, Cholesterol-Ester (18:2, Delta 9, 12) [lysosome] → 1-Linoleoyl-Cholesterol, Cholesterol-Ester (18:2, Delta 9, 12) [cytosol] | several | - | - | -
Intracellular Transport of 1-Vaccenoyl-Cholesterol, Cholesterol-Ester (18:1, Delta 11) | 1-Vaccenoyl-Cholesterol, Cholesterol-Ester (18:1, Delta 11) [cytosol] → 1-Vaccenoyl-Cholesterol, Cholesterol-Ester (18:1, Delta 11) [lysosome] | several | - | - | -
Intracellular Transport of 1-Vaccenoyl-Cholesterol, Cholesterol-Ester (18:1, Delta 11) (reversible) | 1-Vaccenoyl-Cholesterol, Cholesterol-Ester (18:1, Delta 11) [lysosome] → 1-Vaccenoyl-Cholesterol, Cholesterol-Ester (18:1, Delta 11) [cytosol] | several | - | - | -
Intracellular Transport of 1-Timnodnoyl-Cholesterol, Cholesterol-Ester (20:5, Delta 5, 8, 11, 14, 17) | 1-Timnodnoyl-Cholesterol, Cholesterol-Ester (20:5, Delta 5,8,11,14,17) [cytosol] → 1-Timnodnoyl-Cholesterol, Cholesterol-Ester (20:5, Delta 5,8,11,14,17) [lysosome] | several | - | - | -
Intracellular Transport of 1-Timnodnoyl-Cholesterol, Cholesterol-Ester (20:5, Delta 5, 8, 11, 14, 17) (reversible) | 1-Timnodnoyl-Cholesterol, Cholesterol-Ester (20:5, Delta 5,8,11,14,17) [lysosome] → 1-Timnodnoyl-Cholesterol, Cholesterol-Ester (20:5, Delta 5,8,11,14,17) [cytosol] | several | - | - | -
Intracellular Transport of Cholesteryl Arachidonate, Cholesterol-Ester (20:4, Delta 5, 8, 11, 14) | Cholesteryl Arachidonate, Cholesterol-Ester (20:4, Delta 5,8,11,14) [cytosol] → Cholesteryl Arachidonate, Cholesterol-Ester (20:4, Delta 5,8,11,14) [lysosome] | several | - | - | -
Intracellular Transport of Cholesteryl Arachidonate, Cholesterol-Ester (20:4, Delta 5, 8, 11, 14) (reversible) | Cholesteryl Arachidonate, Cholesterol-Ester (20:4, Delta 5,8,11,14) [lysosome] → Cholesteryl Arachidonate, Cholesterol-Ester (20:4, Delta 5,8,11,14) [cytosol] | several | - | - | -
Intracellular Transport of Cholesteryl Docosahexanoate, Cholesterol-Ester (22:6, Delta 4, 7, 10, 13, 16, 19) | Cholesteryl Docosahexanoate, Cholesterol-Ester (22:6, Delta 4,7,10,13,16,19) [cytosol] → Cholesteryl Docosahexanoate, Cholesterol-Ester (22:6, Delta 4,7,10,13,16,19) [lysosome] | several | - | - | -
Intracellular Transport of Cholesteryl Docosahexanoate, Cholesterol-Ester (22:6, Delta 4, 7, 10, 13, 16, 19) (reversible) | Cholesteryl Docosahexanoate, Cholesterol-Ester (22:6, Delta 4,7,10,13,16,19) [lysosome] → Cholesteryl Docosahexanoate, Cholesterol-Ester (22:6, Delta 4,7,10,13,16,19) [cytosol] | several | - | - | -
Transport of Gd1B | GD1b [cytosol] → GD1b [lysosome] | several | - | - | -
Transport of Gd1B  (reversible) | GD1b [lysosome] → GD1b [cytosol] | several | - | - | -

Genes: HDLBP, NPC1, SLC25A19, SLC36A1, OCA2, SLC17A5, SLC29A3, ATP6V0A1, ATP6V1H, ATP6AP1, ATP6V0A4, TCIRG1, ATP6V0B, ATP6V0D2, ATP6V0D1, ATP6V0A2, ATP6V0C, SLC15A3, SLC15A4